One subsystem of blankName (QuantitativeBiology/ai-hackathon-humangem), a genome-scale metabolic model of Homo sapiens: 8 reactions and 9 genes.

1. MAR03356, EC 1.3.3.6
   (13Z)-eicosenoyl-CoA + FAD => FADH2 + trans,cis-2,13-eicosadienoyl-CoA  (peroxisome)
   Genes: ACOX3 or ACOX1

2. MAR03357, EC 4.2.1.17
   H2O + trans,cis-2,13-eicosadienoyl-CoA => 3(S)-hydroxy-13-cis-eicosenoyl-CoA  (peroxisome)
   Genes: HADHA and EHHADH and ECI1 and ECI2

3. MAR03358, EC 1.1.1.35, 1.1.1.211
   3(S)-hydroxy-13-cis-eicosenoyl-CoA + NAD+ => 3-oxo-13-cis-eicosenoyl-CoA + H+ + NADH  (peroxisome)
   Genes: ACAA1 and EHHADH and HSD17B4

4. MAR03359, EC 2.3.1.16
   3-oxo-13-cis-eicosenoyl-CoA + CoA => acetyl-CoA + cis-vaccenoyl-CoA  (peroxisome)
   Genes: ACAA1 and MYO5B

5. MAR03360, EC 1.3.3.6
   cis-vaccenoyl-CoA + FAD => FADH2 + trans,cis-octadeca-2,11-dienoyl-CoA  (peroxisome)
   Genes: ACOX3 or ACOX1

6. MAR03361, EC 4.2.1.17
   H2O + trans,cis-octadeca-2,11-dienoyl-CoA => (S)-3-hydroxy-11-cis-octadecenoyl-CoA  (peroxisome)
   Genes: HADHA and EHHADH and ECI1 and ECI2

7. MAR03362, EC 1.1.1.35, 1.1.1.211
   (S)-3-hydroxy-11-cis-octadecenoyl-CoA + NAD+ => 3-oxo-11-cis-octadecenoyl-CoA + H+ + NADH  (peroxisome)
   Genes: ACAA1 and EHHADH and HSD17B4

8. MAR03363, EC 2.3.1.16
   3-oxo-11-cis-octadecenoyl-CoA + CoA => acetyl-CoA + palmitoleoyl-CoA  (peroxisome)
   Genes: ACAA1 and MYO5B

Genes: ACOX3, ACOX1, HADHA, EHHADH, ECI1, ECI2, ACAA1, HSD17B4, MYO5B

Subsystem: Beta oxidation of unsaturated fatty acids (n-7) (peroxisomal)